Beta oxidation of unsaturated fatty acids (n-9) (mitochondrial) in Homo sapiens
Subsystem of ecModel_batch (SysBioChalmers/EnzymeConstrained_humanModels), a genome-scale metabolic model of Homo sapiens. It holds 43 reactions and 13 genes.

1. (arm) (arm_HMR_3218)
   (13Z)-docosenoyl-CoA + FAD → pmet_HMR_3218  (mitochondria)
   Genes: ACADVL or ACADM or ACAD9

2. (No1) (HMR_3218No1)
   6.825e-06 prot_P49748 [extracellular] + pmet_HMR_3218 [mitochondria] → FADH2 [mitochondria] + trans,cis-2,13-docosadienoyl-CoA [mitochondria]
   Genes: ACADVL

3. (No1) (HMR_3219No1)
   H2O [mitochondria] + trans,cis-2,13-docosadienoyl-CoA [mitochondria] + 4.9017e-08 prot_P30084 [extracellular] + 4.9017e-08 prot_P40939 [extracellular] + 4.9017e-08 prot_Q08426 [extracellular] → 3(S)-hydroxy-13-cis-docosenoyl-CoA [mitochondria]
   Genes: HADHA and EHHADH and ECHS1

4. (No1) (HMR_3220No1)
   3(S)-hydroxy-13-cis-docosenoyl-CoA [mitochondria] + NAD+ [mitochondria] + 1.5288e-07 prot_P40939 [extracellular] + 1.5288e-07 prot_Q16836 [extracellular] + 1.5288e-07 prot_Q99714 [extracellular] → 3-oxo-13cis-docosenoyl-CoA [mitochondria] + H+ [mitochondria] + NADH [mitochondria]
   Genes: HSD17B10 and HADHA and HADH

5. (No1) (HMR_3221No1)
   3-oxo-13cis-docosenoyl-CoA [mitochondria] + CoA [mitochondria] + 1.8769e-05 prot_P40939 [extracellular] + 1.8769e-05 prot_P42765 [extracellular] + 1.8769e-05 prot_P55084 [extracellular] → (11Z)-eicosenoyl-CoA [mitochondria] + acetyl-CoA [mitochondria]
   Genes: HADHA and HADHB and ACAA2

6. (arm) (arm_HMR_3222)
   (11Z)-eicosenoyl-CoA + FAD → pmet_HMR_3222  (mitochondria)
   Genes: ACADVL or ACADM or ACAD9

7. (No1) (HMR_3222No1)
   6.825e-06 prot_P49748 [extracellular] + pmet_HMR_3222 [mitochondria] → FADH2 [mitochondria] + trans,cis-2,11-eicosadienoyl-CoA [mitochondria]
   Genes: ACADVL

8. (No1) (HMR_3223No1)
   H2O [mitochondria] + trans,cis-2,11-eicosadienoyl-CoA [mitochondria] + 4.9017e-08 prot_P30084 [extracellular] + 4.9017e-08 prot_P40939 [extracellular] + 4.9017e-08 prot_Q08426 [extracellular] → 3(S)-hydroxy-11-cis-eicosenoyl-CoA [mitochondria]
   Genes: HADHA and EHHADH and ECHS1

9. (No1) (HMR_3224No1)
   3(S)-hydroxy-11-cis-eicosenoyl-CoA [mitochondria] + NAD+ [mitochondria] + 1.5288e-07 prot_P40939 [extracellular] + 1.5288e-07 prot_Q16836 [extracellular] + 1.5288e-07 prot_Q99714 [extracellular] → 3-oxo-11-cis-eicosenoyl-CoA [mitochondria] + H+ [mitochondria] + NADH [mitochondria]
   Genes: HSD17B10 and HADHA and HADH

10. (No1) (HMR_3225No1)
   3-oxo-11-cis-eicosenoyl-CoA [mitochondria] + CoA [mitochondria] + 1.8769e-05 prot_P40939 [extracellular] + 1.8769e-05 prot_P42765 [extracellular] + 1.8769e-05 prot_P55084 [extracellular] → acetyl-CoA [mitochondria] + oleoyl-CoA [mitochondria]
   Genes: HADHA and HADHB and ACAA2

11. (arm) (arm_HMR_3226)
   FAD + oleoyl-CoA → pmet_HMR_3226  (mitochondria)
   Genes: ACADVL or ACADM or ACAD9

12. (No1) (HMR_3226No1)
   6.825e-06 prot_P49748 [extracellular] + pmet_HMR_3226 [mitochondria] → FADH2 [mitochondria] + trans,cis-octadeca-2,9-dienoyl-CoA [mitochondria]
   Genes: ACADVL

13. (No1) (HMR_3227No1)
   H2O [mitochondria] + trans,cis-octadeca-2,9-dienoyl-CoA [mitochondria] + 4.9017e-08 prot_P30084 [extracellular] + 4.9017e-08 prot_P40939 [extracellular] + 4.9017e-08 prot_Q08426 [extracellular] → (S)-3-hydroxyoleyleoyl-CoA [mitochondria]
   Genes: HADHA and EHHADH and ECHS1

14. (No1) (HMR_3228No1)
   (S)-3-hydroxyoleyleoyl-CoA [mitochondria] + NAD+ [mitochondria] + 1.5288e-07 prot_P40939 [extracellular] + 1.5288e-07 prot_Q16836 [extracellular] + 1.5288e-07 prot_Q99714 [extracellular] → 3-oxooleoyl-CoA [mitochondria] + H+ [mitochondria] + NADH [mitochondria]
   Genes: HSD17B10 and HADHA and HADH

15. (No1) (HMR_3229No1)
   3-oxooleoyl-CoA [mitochondria] + CoA [mitochondria] + 1.8769e-05 prot_P40939 [extracellular] + 1.8769e-05 prot_P42765 [extracellular] + 1.8769e-05 prot_P55084 [extracellular] → 7-hexadecenoyl-CoA [mitochondria] + acetyl-CoA [mitochondria]
   Genes: HADHA and HADHB and ACAA2

16. (arm) (arm_HMR_3230)
   7-hexadecenoyl-CoA + FAD → pmet_HMR_3230  (mitochondria)
   Genes: ACADVL or ACADM or ACAD9

17. (No1) (HMR_3230No1)
   6.825e-06 prot_P49748 [extracellular] + pmet_HMR_3230 [mitochondria] → FADH2 [mitochondria] + trans,cis-hexadeca-2,7-dienoyl-CoA [mitochondria]
   Genes: ACADVL

18. (No1) (HMR_3231No1)
   H2O [mitochondria] + trans,cis-hexadeca-2,7-dienoyl-CoA [mitochondria] + 4.9017e-08 prot_P30084 [extracellular] + 4.9017e-08 prot_P40939 [extracellular] + 4.9017e-08 prot_Q08426 [extracellular] → (S)-3-hydroxy-7-hexadecenoyl-CoA [mitochondria]
   Genes: HADHA and EHHADH and ECHS1

19. (No1) (HMR_3232No1)
   (S)-3-hydroxy-7-hexadecenoyl-CoA [mitochondria] + NAD+ [mitochondria] + 1.5288e-07 prot_P40939 [extracellular] + 1.5288e-07 prot_Q16836 [extracellular] + 1.5288e-07 prot_Q99714 [extracellular] → 3-oxo-7-hexadecenoyl-CoA [mitochondria] + H+ [mitochondria] + NADH [mitochondria]
   Genes: HSD17B10 and HADHA and HADH

20. (No1) (HMR_3233No1)
   3-oxo-7-hexadecenoyl-CoA [mitochondria] + CoA [mitochondria] + 1.8769e-05 prot_P40939 [extracellular] + 1.8769e-05 prot_P42765 [extracellular] + 1.8769e-05 prot_P55084 [extracellular] → 5-tetradecenoyl-CoA [mitochondria] + acetyl-CoA [mitochondria]
   Genes: HADHA and HADHB and ACAA2

21. (arm) (arm_HMR_3234)
   5-tetradecenoyl-CoA + FAD → pmet_HMR_3234  (mitochondria)
   Genes: ACADVL or ACADM or ACAD9

22. (No1) (HMR_3234No1)
   6.825e-06 prot_P49748 [extracellular] + pmet_HMR_3234 [mitochondria] → FADH2 [mitochondria] + trans,cis-myristo-2,5-dienoyl-CoA [mitochondria]
   Genes: ACADVL

23. (No1) (HMR_3235No1)
   H2O [mitochondria] + trans,cis-myristo-2,5-dienoyl-CoA [mitochondria] + 4.9017e-08 prot_P30084 [extracellular] + 4.9017e-08 prot_P40939 [extracellular] + 4.9017e-08 prot_Q08426 [extracellular] → cis-(3S)-hydroxytetradec-5-enoyl-CoA [mitochondria]
   Genes: HADHA and EHHADH and ECHS1

24. (No1) (HMR_3236No1)
   cis-(3S)-hydroxytetradec-5-enoyl-CoA [mitochondria] + NAD+ [mitochondria] + 1.5288e-07 prot_P40939 [extracellular] + 1.5288e-07 prot_Q16836 [extracellular] + 1.5288e-07 prot_Q99714 [extracellular] → 3-oxomyrist-5-enoyl-CoA [mitochondria] + H+ [mitochondria] + NADH [mitochondria]
   Genes: HSD17B10 and HADHA and HADH

25. (No1) (HMR_3237No1)
   3-oxomyrist-5-enoyl-CoA [mitochondria] + CoA [mitochondria] + 1.8769e-05 prot_P40939 [extracellular] + 1.8769e-05 prot_P42765 [extracellular] + 1.8769e-05 prot_P55084 [extracellular] → (3Z)-dodecenoyl-CoA [mitochondria] + acetyl-CoA [mitochondria]
   Genes: HADHA and HADHB and ACAA2

26. (reversible) (arm) (arm_HMR_3239_REV)
   (3Z)-dodecenoyl-CoA → pmet_HMR_3239_REV  (mitochondria)
   Genes: ECH1 or ECI1 or ECI2

27. (reversible) (No1) (HMR_3239_REVNo1)
   5.6805e-08 prot_Q13011 [extracellular] + pmet_HMR_3239_REV [mitochondria] → (2E)-dodecenoyl-CoA [mitochondria]
   Genes: ECH1

28. (arm) (arm_HMR_3239)
   (2E)-dodecenoyl-CoA → pmet_HMR_3239  (mitochondria)
   Genes: ECH1 or ECI1 or ECI2

29. (No1) (HMR_3239No1)
   5.6805e-08 prot_Q13011 [extracellular] + pmet_HMR_3239 [mitochondria] → (3Z)-dodecenoyl-CoA [mitochondria]
   Genes: ECH1

30. (No2) (HMR_3239No2)
   1.0175e-05 prot_P42126 [extracellular] + pmet_HMR_3239 [mitochondria] → (3Z)-dodecenoyl-CoA [mitochondria]
   Genes: ECI1

31. (No3) (HMR_3239No3)
   1.0175e-05 prot_O75521 [extracellular] + pmet_HMR_3239 [mitochondria] → (3Z)-dodecenoyl-CoA [mitochondria]
   Genes: ECI2

32. (reversible) (No2) (HMR_3239_REVNo2)
   1.0175e-05 prot_P42126 [extracellular] + pmet_HMR_3239_REV [mitochondria] → (2E)-dodecenoyl-CoA [mitochondria]
   Genes: ECI1

33. (reversible) (No3) (HMR_3239_REVNo3)
   1.0175e-05 prot_O75521 [extracellular] + pmet_HMR_3239_REV [mitochondria] → (2E)-dodecenoyl-CoA [mitochondria]
   Genes: ECI2

34. (No2) (HMR_3234No2)
   1.4468e-05 prot_P11310 [extracellular] + pmet_HMR_3234 [mitochondria] → FADH2 [mitochondria] + trans,cis-myristo-2,5-dienoyl-CoA [mitochondria]
   Genes: ACADM

35. (No3) (HMR_3234No3)
   2.8637e-08 prot_Q9H845 [extracellular] + pmet_HMR_3234 [mitochondria] → FADH2 [mitochondria] + trans,cis-myristo-2,5-dienoyl-CoA [mitochondria]
   Genes: ACAD9

36. (No2) (HMR_3230No2)
   1.4468e-05 prot_P11310 [extracellular] + pmet_HMR_3230 [mitochondria] → FADH2 [mitochondria] + trans,cis-hexadeca-2,7-dienoyl-CoA [mitochondria]
   Genes: ACADM

37. (No3) (HMR_3230No3)
   2.8637e-08 prot_Q9H845 [extracellular] + pmet_HMR_3230 [mitochondria] → FADH2 [mitochondria] + trans,cis-hexadeca-2,7-dienoyl-CoA [mitochondria]
   Genes: ACAD9

38. (No2) (HMR_3226No2)
   1.4468e-05 prot_P11310 [extracellular] + pmet_HMR_3226 [mitochondria] → FADH2 [mitochondria] + trans,cis-octadeca-2,9-dienoyl-CoA [mitochondria]
   Genes: ACADM

39. (No3) (HMR_3226No3)
   2.8637e-08 prot_Q9H845 [extracellular] + pmet_HMR_3226 [mitochondria] → FADH2 [mitochondria] + trans,cis-octadeca-2,9-dienoyl-CoA [mitochondria]
   Genes: ACAD9

40. (No2) (HMR_3222No2)
   1.4468e-05 prot_P11310 [extracellular] + pmet_HMR_3222 [mitochondria] → FADH2 [mitochondria] + trans,cis-2,11-eicosadienoyl-CoA [mitochondria]
   Genes: ACADM

41. (No3) (HMR_3222No3)
   2.8637e-08 prot_Q9H845 [extracellular] + pmet_HMR_3222 [mitochondria] → FADH2 [mitochondria] + trans,cis-2,11-eicosadienoyl-CoA [mitochondria]
   Genes: ACAD9

42. (No2) (HMR_3218No2)
   1.4468e-05 prot_P11310 [extracellular] + pmet_HMR_3218 [mitochondria] → FADH2 [mitochondria] + trans,cis-2,13-docosadienoyl-CoA [mitochondria]
   Genes: ACADM

43. (No3) (HMR_3218No3)
   2.8637e-08 prot_Q9H845 [extracellular] + pmet_HMR_3218 [mitochondria] → FADH2 [mitochondria] + trans,cis-2,13-docosadienoyl-CoA [mitochondria]
   Genes: ACAD9

Genes: ACADVL, ACADM, ACAD9, HADHA, EHHADH, ECHS1, HSD17B10, HADH, HADHB, ACAA2, ECH1, ECI1, ECI2